Thiamine metabolism in Clostridium acetobutylicum ATCC 824
Subsystem of KBase model GCF_000008765.1, a genome-scale metabolic model of Clostridium acetobutylicum ATCC 824. It holds 7 reactions and 6 genes.
The model file names no subsystems; reactions are grouped by the subsystem or pathway that their identifiers have in BiGG, VMH, KEGG or MetaCyc, so a group may be only a fragment of its pathway.

reaction | equation | compartment | EC | gene rule | PMID
ATP:4-amino-5-hydroxymethyl-2-methylpyrimidine 5-phosphotransferase | ATP + Toxopyrimidine <=> ADP + H+ + 4-Amino-5-phosphomethyl-2-methylpyrimidine | cytosol | 2.7.1.49 | CA_C3095 | -
ATP:4-amino-2-methyl-5-phosphomethylpyrimidine phosphotransferase | ATP + H+ + 4-Amino-5-phosphomethyl-2-methylpyrimidine <=> ADP + 4-Amino-2-methyl-5-diphosphomethylpyrimidine | cytosol | 2.7.4.7 | CA_C3095 | -
2-methyl-4-amino-5-hydroxymethylpyrimidine-diphosphate:4-methyl-5-(2-phosphoethyl)-thiazole 2-methyl-4-aminopyridine-5-methenyltransferase | 4-Methyl-5--2-phosphoethyl-thiazole + 4-Amino-2-methyl-5-diphosphomethylpyrimidine <=> PPi + Thiamine phosphate | cytosol | 2.5.1.3 | CA_C0495 | -
ATP:thiamin-phosphate phosphotransferase | ATP + H+ + Thiamine phosphate => ADP + TPP | cytosol | 2.7.4.16 | - | -
ATP:thiamine diphosphotransferase | ATP + Thiamin <=> AMP + TPP + H+ | cytosol | 2.7.6.2 | CA_C1731 | -
1-Deoxy-D-xylulose-5-phosphate pyruvate-lyase (carboxylating) | Pyruvate + H+ + Glyceraldehyde3-phosphate => CO2 + 1-deoxy-D-xylulose5-phosphate | cytosol | 2.2.1.7 | CA_C2077 and CA_P0106 | -
ATP:4-methyl-5-(2-hydroxyethyl)-thiazole 2-phosphotransferase | ATP + 4-Methyl-5--2-hydroxyethyl-thiazole <=> ADP + H+ + 4-Methyl-5--2-phosphoethyl-thiazole | cytosol | 2.7.1.50 | CA_C3096 | -

Genes: CA_C0495, CA_C3095, CA_C1731, CA_C2077, CA_P0106, CA_C3096